Glycerophospholipid metabolism in an organism or community that the file does not name
Subsystem of unknown_taxon_SEED_model (freiburgermsu/CommScores), a genome-scale metabolic model of an organism or community that the file does not name. It holds 6 reactions and 16 genes.
The model file names no subsystems; reactions are grouped by the subsystem or pathway that their identifiers have in BiGG, VMH, KEGG or MetaCyc, so a group may be only a fragment of its pathway.

1. sn-Glycero-3-phosphocholine glycerophosphohydrolase, EC 3.1.4.2, 3.1.4.46
   H2O + Glycerophosphocholine → H+ + Glycerol-3-phosphate + Choline  (cytosol)
   Genes: Ecoli_S20_assembly.RAST.CDS.4199 or Ecoli_S20_assembly.RAST.CDS.4199_mRNA

2. sn-Glycerol-3-phosphate:NADP+ 2-oxidoreductase, EC 1.1.1.94
   NADP + Glycerol-3-phosphate ⇌ NADPH + H+ + Glycerone-phosphate  (cytosol)
   Genes: Ecoli_S20_assembly.RAST.CDS.2269 or Ecoli_S20_assembly.RAST.CDS.2269_mRNA

3. sn-Glycerol-3-phosphate:NAD+ 2-oxidoreductase, EC 1.1.1.8, 1.1.1.94
   NAD + Glycerol-3-phosphate ⇌ NADH + H+ + Glycerone-phosphate  (cytosol)
   Genes: Ecoli_S20_assembly.RAST.CDS.2269 or Ecoli_S20_assembly.RAST.CDS.2269_mRNA

4. sn-Glycerol-3-phosphate:(acceptor) 2-oxidoreductase, EC 1.1.5.3, 1.1.99.5
   FAD + H+ + Glycerol-3-phosphate ⇌ Glycerone-phosphate + FADH2  (cytosol)
   Genes: (Ecoli_S20_assembly.RAST.CDS.1655 or Ecoli_S20_assembly.RAST.CDS.1655_mRNA) or (Ecoli_S20_assembly.RAST.CDS.3072 or Ecoli_S20_assembly.RAST.CDS.3072_mRNA) or (Ecoli_S20_assembly.RAST.CDS.1656 or Ecoli_S20_assembly.RAST.CDS.1656_mRNA)

5. sn-Glycero-3-phosphoethanolamine glycerophosphohydrolase, EC 3.1.4.2, 3.1.4.46
   H2O + Glycerophosphoethanolamine → H+ + Glycerol-3-phosphate + Aminoethanol  (cytosol)
   Genes: Ecoli_S20_assembly.RAST.CDS.4199 or Ecoli_S20_assembly.RAST.CDS.4199_mRNA

6. ethanolamine ammonia lyase acetaldehyde forming, EC 4.3.1.7
   Aminoethanol → NH3 + Acetaldehyde  (cytosol)
   Genes: ((Ecoli_S20_assembly.RAST.CDS.1744 or Ecoli_S20_assembly.RAST.CDS.1744_mRNA) and (Ecoli_S20_assembly.RAST.CDS.1743 or Ecoli_S20_assembly.RAST.CDS.1743_mRNA)) or (Ecoli_S20_assembly.RAST.CDS.1755 or Ecoli_S20_assembly.RAST.CDS.1755_mRNA)

Genes: Ecoli_S20_assembly.RAST.CDS.1744, Ecoli_S20_assembly.RAST.CDS.1744_mRNA, Ecoli_S20_assembly.RAST.CDS.1743, Ecoli_S20_assembly.RAST.CDS.1743_mRNA, Ecoli_S20_assembly.RAST.CDS.1755, Ecoli_S20_assembly.RAST.CDS.1755_mRNA, Ecoli_S20_assembly.RAST.CDS.2269, Ecoli_S20_assembly.RAST.CDS.2269_mRNA, Ecoli_S20_assembly.RAST.CDS.4199, Ecoli_S20_assembly.RAST.CDS.4199_mRNA, Ecoli_S20_assembly.RAST.CDS.1655, Ecoli_S20_assembly.RAST.CDS.1655_mRNA, Ecoli_S20_assembly.RAST.CDS.3072, Ecoli_S20_assembly.RAST.CDS.3072_mRNA, Ecoli_S20_assembly.RAST.CDS.1656, Ecoli_S20_assembly.RAST.CDS.1656_mRNA